AGORA2 Haemophilus influenzae Rd KW20: Propanoate metabolism
Organism: Haemophilus influenzae Rd KW20
4 reactions and 6 genes.
Reactions are grouped by the subsystem they have in other AGORA2 strains.

1. Acetoacetyl Coenzyme A:Acetate Coa-Transferase, EC 6.2.1.16
   Acetoacetate + ATP + CoA -> Acetoacetyl-CoA + AMP + Diphosphate  (cytoplasm)
   Genes: (HI0390.1 or HI0002) and unknown gene

2. 2-Oxobutanoate formate lyase, EC 2.3.1.54
   2-Oxobutanoate + CoA -> Formate + Propanoyl-CoA  (cytoplasm)
   Genes: HI0180 or HI0017

3. Phosphate acetyltransferase, EC 2.3.1.8
   phosphate + Propanoyl-CoA -> CoA + Propanoyl phosphate  (cytoplasm)
   Genes: HI1203

4. Propionate kinase, EC 2.7.2.1
   ADP + Propanoyl phosphate <-> ATP + Propionate  (cytoplasm)
   Genes: HI1204

Genes: HI0390.1, HI0002, HI0180, HI0017, HI1204, HI1203